Valine, leucine and isoleucine degradation in an organism or community that the file does not name
Subsystem of SRR9205826.asm1 (Gibbons-Lab/2021_microbiome_course_data), a genome-scale metabolic model of an organism or community that the file does not name. It holds 8 reactions and 9 genes.
The model file names no subsystems; reactions are grouped by the subsystem or pathway that their identifiers have in BiGG, VMH, KEGG or MetaCyc, so a group may be only a fragment of its pathway.

1. 2 Methylprop 2 enoyl CoA  2 Methylbut 2 enoyl CoA (ECOAH9ir), EC 4.2.1.17
   Trans-2-Methylbut-2-enoyl-CoA + H2O -> (S)-3-Hydroxy-2-methylbutyryl-CoA  (cytosol)
   Genes: k141_16_39
   Rhea 31119, 31120; KEGG R04204; MetaNetX MNXR97894

2. 3 hydroxyacyl CoA dehydrogenase  2 Methylacetoacetyl CoA (HACD9), EC 1.1.1.178, 1.1.1.35
   (S)-3-Hydroxy-2-methylbutyryl-CoA + NAD+ <-> 2-Methyl-3-acetoacetyl-CoA + H+ + NADH  (cytosol)
   Genes: k141_67_433
   Rhea 13281, 13282; KEGG R04203; MetaNetX MNXR100550

3. 2-Methylacetyl-CoA thiolase (MACCOAT), EC 2.3.1.16, 2.3.1.9
   2-Methyl-3-acetoacetyl-CoA + CoA -> Acetyl-CoA + Propanoyl-CoA  (cytosol)
   Rhea 30719, 30720; KEGG R00927; MetaNetX MNXR95195

4. Methylcrotonoyl-CoA carboxylase (MCCC), EC 6.4.1.4
   3-Methylbut-2-enoyl-CoA + ATP + Bicarbonate -> 3-Methylglutaconyl-CoA + ADP + H+ + Phosphate  (cytosol)
   Genes: (k141_103_6 and k141_27_5) or (k141_103_6 and k141_75_53)
   KEGG R04138; MetaNetX MNXR101411

5. Methylglutaconyl-CoA hydratase (MGCH), EC 4.2.1.18
   3-Methylglutaconyl-CoA + H2O <-> Hydroxymethylglutaryl CoA  (cytosol)
   MetaNetX MNXR101513

6. 2-oxoisovalerate dehydrogenase (acylating; 4-methyl-2-oxopentaoate) (OIVD1r), EC 1.2.1.25
   4-Methyl-2-oxopentanoate + CoA + NAD+ <-> CO2 + Isovaleryl-CoA + NADH  (cytosol)
   Genes: (k141_14_31 and k141_14_32) or (k141_14_31 and k141_33_97) or (k141_14_31 and k141_87_3) or (k141_14_31 and k141_14_32 and k141_33_97) or (k141_14_31 and k141_14_32 and k141_87_3)
   Rhea 25177, 25178; KEGG R01651; MetaNetX MNXR102172

7. 2-oxoisovalerate dehydrogenase (acylating; 3-methyl-2-oxobutanoate) (OIVD2), EC 1.2.1.25
   3-Methyl-2-oxobutanoate + CoA + NAD+ -> CO2 + Isobutyryl-CoA + NADH  (cytosol)
   Genes: (k141_14_31 and k141_14_32) or (k141_14_31 and k141_33_97) or (k141_14_31 and k141_87_3) or (k141_14_31 and k141_14_32 and k141_33_97) or (k141_14_31 and k141_14_32 and k141_87_3)
   Rhea 13997, 13998; KEGG R01210; MetaNetX MNXR102173

8. 2-oxoisovalerate dehydrogenase (acylating; 3-methyl-2-oxopentanoate) (OIVD3), EC 1.2.1.25
   (S)-3-Methyl-2-oxopentanoate + CoA + NAD+ -> 2-Methylbutanoyl-CoA + CO2 + NADH  (cytosol)
   Genes: (k141_14_31 and k141_14_32) or (k141_14_31 and k141_33_97) or (k141_14_31 and k141_87_3) or (k141_14_31 and k141_14_32 and k141_33_97) or (k141_14_31 and k141_14_32 and k141_87_3)
   Rhea 30907, 30908; MetaNetX MNXR102174

Genes: k141_16_39, k141_67_433, k141_103_6, k141_27_5, k141_75_53, k141_14_31, k141_14_32, k141_33_97, k141_87_3